Galactose metabolism in Agrobacterium fabrum str. C58
Subsystem of KBase model GCF_000092025.1, a genome-scale metabolic model of Agrobacterium fabrum str. C58. It holds 8 reactions and 11 genes.
The model file names no subsystems; reactions are grouped by the subsystem or pathway that their identifiers have in BiGG, VMH, KEGG or MetaCyc, so a group may be only a fragment of its pathway.

- UDP-glucose ⇌ UDP-galactose in the cytosol. UDPglucose 4-epimerase (EC 5.1.3.2), encoded by galE [Atu3315] and ATU_RS22540 [Atu4801] and ATU_RS18525 [Atu3972] and galE [Atu0530] and galE [Atu4166] and ATU_RS09605 [Atu1965] and ATU_RS07985 [Atu1626] and ATU_RS26095 [Atu5463].
- UDP-galactose ⇌ UDP-D-galacto-1,4-furanose in the cytosol. UDP-D-galactopyranose furanomutase (EC 5.4.99.9), encoded by glf [Atu3975].
- ATP + 2-Dehydro-3-deoxy-D-galactonate ⇌ ADP + H+ + 2-Dehydro-3-deoxy-D-galactonate 6-phosphate in the cytosol. ATP:2-dehydro-3-deoxy-galactonokinase (EC 2.7.1.178, 2.7.1.58), encoded by ATU_RS26060 [Atu5456] and ATU_RS03470 [Atu0704].
- 2-Dehydro-3-deoxy-D-galactonate 6-phosphate ⇌ Pyruvate + Glyceraldehyde3-phosphate in the cytosol. 2-dehydro-3-deoxy-D-galactonate-6-phosphate D-glyceraldehyde-3-phosphate-lyase (pyruvate-forming) (EC 4.1.2.21, 4.1.2.55), encoded by ATU_RS03465 [Atu0703].
- H2O + Stachyose → Galactose + Melitose in the cytosol. a-galactosidase (stachyose) (EC 3.2.1.22), encoded by melA [Atu4665] and melA [Atu4660].
- H2O + Melibiose ⇌ D-Glucose + Galactose in the cytosol. melibiose galactohydrolase (EC 3.2.1.22), encoded by melA [Atu4665] and melA [Atu4660].
- H2O + Melitose → Sucrose + Galactose in the cytosol. Raffinose galactohydrolase (EC 3.2.1.22), encoded by melA [Atu4665] and melA [Atu4660].
- H2O + Manninotriose → Galactose + Melibiose in the cytosol. rxn03838 (EC 3.2.1.22), encoded by melA [Atu4665] and melA [Atu4660].